90245.4 (emmamglass/PATHGENN): Valine, leucine and isoleucine degradation
Organism: Oligella urethralis
16 reactions and 21 genes.
The model file names no subsystems; reactions are grouped by the subsystem or pathway that their identifiers have in BiGG, VMH, KEGG or MetaCyc, so a group may be only a fragment of its pathway.
Identifiers like dex:HWD60_13890 are KEGG genes, often of other species, which seem to stand in for this genome's matching genes.

1. (S)-3-Hydroxyisobutyryl-CoA hydro-lyase, EC 4.2.1.17
   Methacrylyl-CoA + H2O ⇌ (S)-3-Hydroxyisobutyryl-CoA  (cytosol)
   Genes: dex:HWD60_13890 or our:CEQ07_03085 or anx:ACH33_09500 or our:CEQ07_00290

2. Unsaturated Acyl-Coa Hydratase, EC 4.2.1.17
   2-methyl-3-hydroxy-butyryl-CoA ⇌ Tiglyl-CoA + H2O  (cytosol)
   Genes: dex:HWD60_13890 or our:CEQ07_03085 or anx:ACH33_09500 or our:CEQ07_00290

3. Methylglutaconyl-Coa Hydratase, EC 4.2.1.18
   HMG-CoA ⇌ 3-Methylglutaconyl-CoA + H2O  (cytosol)
   Genes: mpt:Mpe_A3358

4. Isovaleryl-Coa Dehydrogenase, EC 1.3.8.4, 1.3.99.10, 1.3.99.3
   Isovaleryl-CoA + FAD ⇌ FADH2 + Dimethylacryloyl-CoA  (cytosol)
   Genes: our:CEQ07_11355 or our:CEQ07_10780 or our:CEQ07_11020 or our:CEQ07_11595 or pla:Plav_0775 or cza:CYCME_1241

5. Enoyl-Coa Hydratase, 3-Hydroxyisovaleryl-Coa Forming, EC 4.2.1.17
   Dimethylacryloyl-CoA + H2O ⇌ 3-Hydroxyisovaleryl-CoA  (cytosol)
   Genes: dex:HWD60_13890 or our:CEQ07_03085 or anx:ACH33_09500 or our:CEQ07_00290

6. Beta-Methylcrotonyl-Coa Carboxylase, EC 6.4.1.4
   ATP + H2CO3 + Dimethylacryloyl-CoA → ADP + Phosphate + H+ + 3-Methylglutaconyl-CoA  (cytosol)
   Genes: our:CEQ07_11580 or our:CEQ07_11585

7. 3-Hydroxy-2-methylpropanoate:NAD+ oxidoreductase, EC 1.1.1.31, 1.1.1.35
   (2R)-3-hydroxy-2-methylpropanoate + NAD ⇌ (2S)-2-methyl-3-oxopropanoate + NADH + H+  (cytosol)
   Genes: krs:EQG70_00755 or our:CEQ07_04370 or our:CEQ07_00290

8. Methylmalonate-Semialdehyde Dehydrogenase (Acylating), EC 1.2.1.27
   NAD + CoA + (2S)-2-methyl-3-oxopropanoate ⇌ NADH + CO2 + Propionyl-CoA  (cytosol)
   Genes: our:CEQ07_02940

9. Acetyl-Coa C-Acyltransferase, EC 2.3.1.16, 2.3.1.9
   2-Methylacetoacetyl-CoA + CoA ⇌ Acetyl-CoA + Propionyl-CoA  (cytosol)
   Genes: our:CEQ07_11115 or our:CEQ07_10785

10. L-3-Amino-isobutanoate:2-oxoglutarate aminotransferase, EC 2.6.1.22
   L-3-Amino-isobutyrate + 2-Oxoglutarate ⇌ L-Glutamate + 3-Oxo-2-methylpropanoate  (cytosol)
   Genes: our:CEQ07_01280 or our:CEQ07_02040

11. (2S,3S)-3-hydroxy-2-methylbutanoyl-CoA:NAD+ oxidoreductase, EC 1.1.1.178, 1.1.1.35
   NAD + 2-methyl-3-hydroxy-butyryl-CoA ⇌ NADH + H+ + 2-Methylacetoacetyl-CoA  (cytosol)
   Genes: our:CEQ07_00290

12. L-leucine:NAD+ oxidoreductase(deaminating), EC 1.4.1.9
   L-Leucine + H2O + NAD → 4MOP + NADH + NH3 + H+  (cytosol)

13. 3-methyl-2-oxobutanoate dehydrogenase, 4-Methyl-2-oxopentanoate transforming, EC 1.2.4.4
   4MOP + TPP + H+ ⇌ 3-Methyl-1-hydroxybutyl-TPP + CO2  (cytosol)
   Genes: phm:PSMK_10410

14. 3-methyl-2-oxobutanoate dehydrogenase, 3-Methyl-2-oxopentanoate transforming, EC 1.2.4.4
   3MOP + TPP + H+ ⇌ 2-Methyl-1-hydroxybutyl-TPP + CO2  (cytosol)
   Genes: phm:PSMK_10410

15. 3-methyl-2-oxobutanoate dehydrogenase, 2-Methyl-1-hydroxypropyl-ThPP transforming, EC 1.2.4.4
   2-Methyl-1-hydroxypropyl-TPP + Lipoamide ⇌ TPP + S-(2-Methylpropionyl)-dihydrolipoamide  (cytosol)
   Genes: phm:PSMK_10410

16. 3-methyl-2-oxobutanoate dehydrogenase, EC 1.2.4.4
   TPP + H+ + 3-Methyl-2-oxobutanoate ⇌ CO2 + 2-Methyl-1-hydroxypropyl-TPP  (cytosol)
   Genes: phm:PSMK_10410